One subsystem of kaleta_new (LewisLabUCSD/celegans_reconciliation), a genome-scale metabolic model of Caenorhabditis elegans: 6 reactions and 10 genes.

- S-Adenosyl-L-methionine + [protein]-L-beta-isoaspartate <=> S-Adenosyl-L-homocysteine + protein L-beta-isoaspartate -alpha-methyl ester in the mitochondrion. Protein-L-isoaspartate(D-aspartate) O-methyltransferase (EC 2.1.1.77), encoded by R119.5. Synonyms: L-isoaspartyl protein carboxyl methyltransferase, Protein beta-aspartate O-methyltransferase, Protein D-aspartate                          methyltransferase, Protein L-isoaspartyl methyltransferase, protein-L-isoaspartate O-methyltransferase
proteins: R119.5
citations:
- histone-L-lysine + S-Adenosyl-L-methionine <=> Histone N6-methyl-L-lysine + H+ + S-Adenosyl-L-homocysteine in the mitochondrion. Histone-lysine N-methyltransferase (EC 2.1.1.43), encoded by (dot-1.3) or (dot-1.2) or (D1053.2). Synonyms: Protein methylase III
proteins: W06D11.4, F54F7.7, D1053.2
citations:
- S-Adenosyl-L-methionine + [protein]-L-beta-isoaspartate <=> S-Adenosyl-L-homocysteine + protein L-beta-isoaspartate -alpha-methyl ester in the cytosol. Protein-L-isoaspartate(D-aspartate) O-methyltransferase (EC 2.1.1.77), encoded by R119.5. Synonyms: L-isoaspartyl protein carboxyl methyltransferase, Protein beta-aspartate O-methyltransferase, Protein D-aspartate                          methyltransferase, Protein L-isoaspartyl methyltransferase, protein-L-isoaspartate O-methyltransferase
proteins: R119.5
citations:
- histone-L-lysine + S-Adenosyl-L-methionine <=> Histone N6-methyl-L-lysine + H+ + S-Adenosyl-L-homocysteine in the cytosol. Histone-lysine N-methyltransferase (EC 2.1.1.43), encoded by (met-2) or (dot-1.3) or (dot-1.4) or (dot-1.2) or (set-12) or (dot-1.5) or (set-11). Synonyms: Protein methylase III
proteins: MONOMER909-4774, W06D11.4, F55G7.2, F54F7.7, K09F5.5, ZC53.6, F34D6.4
citations:
- S-Adenosyl-L-methionine + [protein]-L-beta-isoaspartate <=> S-Adenosyl-L-homocysteine + protein L-beta-isoaspartate -alpha-methyl ester in the nucleus. Protein-L-isoaspartate(D-aspartate) O-methyltransferase (EC 2.1.1.77), encoded by R119.5. Synonyms: L-isoaspartyl protein carboxyl methyltransferase, Protein beta-aspartate O-methyltransferase, Protein D-aspartate                          methyltransferase, Protein L-isoaspartyl methyltransferase, protein-L-isoaspartate O-methyltransferase
proteins: R119.5
citations:
- histone-L-lysine + S-Adenosyl-L-methionine <=> Histone N6-methyl-L-lysine + H+ + S-Adenosyl-L-homocysteine in the nucleus. Histone-lysine N-methyltransferase (EC 2.1.1.43), encoded by (dot-1.4) or (dot-1.2) or (D1053.2) or (set-12) or (dot-1.5) or (lin-59). Synonyms: Protein methylase III
proteins: F55G7.2, F54F7.7, D1053.2, K09F5.5, ZC53.6, T12F5.4
citations:

Genes: R119.5, met-2, dot-1.3, dot-1.4, dot-1.2, set-12, dot-1.5, set-11, D1053.2, lin-59

Subsystem: N-methyltransferases